111015.3 (emmamglass/ProbioticsAndWomensHealth): Drug metabolism - other enzymes
Organism: Actinomyces radicidentis
10 reactions and 14 genes.
The model file names no subsystems; reactions are grouped by the subsystem or pathway that their identifiers have in BiGG, VMH, KEGG or MetaCyc, so a group may be only a fragment of its pathway.
Gene identifiers with a prefix, such as djj:COP05_03410, appear to be sequence matches in KEGG and can belong to other species.

1. ATP:5-fluorouridine 5'-phosphotransferase, EC 2.7.1.48
   5-Fluorouridine + ATP <-> 5-Fluorouridine monophosphate + ADP + H+  (cytosol)
   Genes: djj:COP05_03410 or ard:AXF14_06850

2. 5'-deoxy-5-fluorocytidine aminohydrolase, EC 3.5.4.5
   5'-Deoxy-5-fluorocytidine + H2O + H+ <-> Doxifluridine + NH3  (cytosol)
   Genes: ard:AXF14_07935

3. 6-Methylthiopurine 5'-Monophosphate Ribonucleotide:Diphosphate Phospho-D-Ribosyltransferase, EC 2.4.2.8
   6-Methylmercaptopurine + PRPP <-> 6-Methylthioinosine-5'-monophosphate + PPi + H+  (cytosol)
   Genes: ard:AXF14_06750

4. 6-Thioinosine 5'-Monophosphate:Diphosphate Phospho-D-Ribosyltransferase, EC 2.4.2.8
   Mercaptopurine + PRPP <-> 6-Thioinosine 5'-monophosphate + PPi + H+  (cytosol)
   Genes: ard:AXF14_06750

5. 6-thioinosine 5'-monophosphate:NAD+ oxidoreductase, EC 1.1.1.205
   6-Thioinosine 5'-monophosphate + H2O + NAD <-> 6-Thioxanthine 5'-monophosphate + NADH + H+  (cytosol)
   Genes: ard:AXF14_04030 or ard:AXF14_07445 or fia:NA23_02075 or ard:AXF14_07455

6. 6-Thioxanthine 5'-Monophosphate:L-Glutamine Amido-Ligase (Amp-Forming), EC 6.3.5.2
   H2O + ATP + L-Glutamine + 6-Thioxanthine 5'-monophosphate <-> 6-Thioguanosine monophosphate + PPi + AMP + L-Glutamate + 3 H+  (cytosol)
   Genes: ard:AXF14_03305 or ard:AXF14_05235 or ard:AXF14_07525 or acq:AM609_12090

7. 6-Thioguanosine Monophosphate:Diphosphate Phospho-D-Ribosyltransferase, EC 2.4.2.8
   Thioguanine + PRPP <-> PPi + H+ + 6-Thioguanosine monophosphate  (cytosol)
   Genes: ard:AXF14_06750

8. 5'-deoxy-5-fluorouridine:phosphate deoxy-alpha-D-ribosyltransferase, EC 2.4.2.4
   5-FU + 5-Deoxyribose-1-phosphate -> Phosphate + Doxifluridine  (cytosol)
   Genes: ard:AXF14_07940

9. 5-fluorodeoxyuridine:phosphate deoxy-alpha-D-ribosyltransferase, EC 2.4.2.4
   deoxyribose-1-phosphate + 5-FU -> Floxuridine + Phosphate  (cytosol)
   Genes: ard:AXF14_07940

10. ATP:5-fluorodeoxyuridine 5'-phosphotransferase, EC 2.7.1.21
   ATP + Floxuridine <-> 5-Fluorodeoxyuridine monophosphate + ADP + H+  (cytosol)
   Genes: ard:AXF14_11400